Path2Models BMID000000141017: Glutathione metabolism
Organism: Xylella fastidiosa (strain M23)
20 reactions and 22 genes.
The model assigns no subsystems; reactions are grouped by the KEGG pathway of their KEGG reaction, so a group may be only a fragment of its pathway. Arrows are two-way because the pipeline did not curate directions.

reaction | equation | compartment | EC | gene rule | PMID
MNXR2456_i: D-glucose-6-phosphate:NADP+ 1-oxidoreductase | H(+) + 6-O-phosphono-D-glucono-1,5-lactone + NADPH ⇌ NADP(+) + beta-D-glucose 6-phosphate(2-) | intracellular | 1.1.1.49 | XfasM23_0338 or MetaCyc_GJJI_360_MONOMER | -
MNXR31729_i: Isocitrate:NADP+ oxidoreductase (decarboxylating) | CO(2) + 2-oxoglutarate + NADPH ⇌ NADP(+) + isocitrate(3-) | intracellular | 1.1.1.42 | XfasM23_2159 or XfasM23_2077 | -
MNXR2793_i: 6-phospho-D-gluconate:NADP+ 2-oxidoreductase (decarboxylating) | CO(2) + D-ribulose 5-phosphate(2-) + NADPH ⇌ 6-phosphonatooxy-D-gluconate + NADP(+) | intracellular | 1.1.1.-, 1.1.1.44 | - | -
MNXR2826_i: glutathione:NADP+ oxidoreductase | H(+) + glutathione disulfide(2-) + NADPH ⇌ NADP(+) + 2 glutathione | intracellular | 1.6.4.2, 1.8.1.7 | MetaCyc_GJJI_1952_MONOMER | -
MNXR2828_i: glutathione:hydrogen-peroxide oxidoreductase | hydrogen peroxide + 2 glutathione ⇌ glutathione disulfide(2-) + 2 H2O | intracellular | 1.11.1.9 | XfasM23_0956 or XfasM23_1246 or MetaCyc_GJJI_1279_MONOMER or MetaCyc_GJJI_986_MONOMER | -
MNXR2825_i: glutathione:dehydroascorbate oxidoreductase | ascorbate + glutathione disulfide(2-) ⇌ L-dehydroascorbate + 2 glutathione | intracellular | 1.8.5.1 | XfasM23_2141 | -
MNXR2832_i: gamma-L-glutamyl-L-cysteine:glycine ligase (ADP-forming) | H(+) + glutathione + ADP + phosphate ⇌ glycine + ATP + L-gamma-glutamyl-L-cysteinate(1-) | intracellular | 6.3.2.3 | XfasM23_0892 or MetaCyc_GJJI_922_MONOMER | -
MNXR32879_i: L-glutamate:L-cysteine gamma-ligase (ADP-forming) | H(+) + L-gamma-glutamyl-L-cysteinate(1-) + ADP + phosphate ⇌ ATP + L-cysteine zwitterion + L-glutamate | intracellular | 6.3.2.2 | XfasM23_0687 or MetaCyc_GJJI_715_MONOMER | -
MNXR718_i: L-cysteinylglycine dipeptidase | H2O + L-cysteinylglycine ⇌ glycine + L-cysteine zwitterion | intracellular | 3.4.11.1, 3.4.11.2, 3.4.11.23, 3.4.13.-, 3.4.13.18, 3.4.13.3 | XfasM23_0098 or XfasM23_0215 or MetaCyc_GJJI_106_MONOMER | -
MNXR15854_i: R04951 | H2O + R-S-Cysteinylglycine ⇌ S-alkyl-L-cysteine + glycine | intracellular | 3.4.11.1, 3.4.11.2, 3.4.11.23, 3.4.13.- | XfasM23_0098 or XfasM23_0215 | -
MNXR48635_i: (5-Glutamyl)-peptide:amino-acid 5-glutamyltransferase | H2O + R-S-Glutathione ⇌ H(+) + R-S-Cysteinylglycine + L-glutamate | intracellular | 2.3.2.2 | XfasM23_0271 | -
MNXR31648_i: glutathione gamma-glutamylaminopeptidase | H2O + glutathione ⇌ L-cysteinylglycine + L-glutamate | intracellular | 2.3.2.2, 3.4.11.4, 3.4.19.13 | XfasM23_0271 | -
MNXR54737_i: glutathione:L-amino-acid 5-glutamyltransferase | H(+) + an L-amino acid + glutathione ⇌ 5-L-glutamyl amino acid + L-cysteinylglycine | intracellular | 2.3.2.2 | XfasM23_0271 or MetaCyc_GJJI_289_MONOMER | -
MNXR54280_i: (5-L-Glutamyl)-L-amino-acid 5-glutamyltransferase (cyclizing) | H(+) + an L-amino acid + 5-oxo-L-prolinate ⇌ 5-L-glutamyl amino acid | intracellular | 2.3.2.4 | - | -
MNXR33124_i: 5-oxo-L-proline amidohydrolase (ATP-hydrolysing) | 2 H2O + ATP + 5-oxo-L-prolinate ⇌ H(+) + ADP + L-glutamate + phosphate | intracellular | 3.5.2.9 | - | -
MNXR51629_i: RX:glutathione R-transferase | hexyl group + R-S-Glutathione ⇌ glutathione + RX | intracellular | 2.5.1.18 | XfasM23_0484 | -
MNXR59453_i: glutathione:lipid-hydroperoxide oxidoreductase | lipid + glutathione disulfide(2-) + 2 H2O ⇌ alkyl hydroperoxide + 2 glutathione | intracellular | 1.11.1.12 | MetaCyc_GJJI_1279_MONOMER | -
MNXR4895_i: S-adenosylmethioninamine:spermidine 3-aminopropyltransferase | H(+) + 5'-S-methyl-5'-thioadenosine + spermine(4+) ⇌ spermidine(3+) + S-adenosylmethioninaminium | intracellular | 2.5.1.16, 2.5.1.22 | XfasM23_0105 or MetaCyc_GJJI_113_MONOMER | -
MNXR4892_i: S-adenosylmethioninamine:putrescine 3-aminopropyltransferase | H(+) + spermidine(3+) + 5'-S-methyl-5'-thioadenosine ⇌ putrescine + S-adenosylmethioninaminium | intracellular | 2.5.1.16 | XfasM23_0105 or MetaCyc_GJJI_113_MONOMER | -
MNXR60752_i: S-adenosylmethioninamine:cadaverine 3-aminopropyltransferase | H(+) + 5'-S-methyl-5'-thioadenosine + aminopropylcadaverine ⇌ S-adenosylmethioninaminium + cadaverine | intracellular | 2.5.1.16 | XfasM23_0105 | -

Genes: XfasM23_0338, MetaCyc_GJJI_360_MONOMER, XfasM23_0105, MetaCyc_GJJI_113_MONOMER, XfasM23_0271, XfasM23_0956, XfasM23_1246, MetaCyc_GJJI_1279_MONOMER, MetaCyc_GJJI_986_MONOMER, XfasM23_2159, XfasM23_2077, XfasM23_0892, MetaCyc_GJJI_922_MONOMER, XfasM23_0687, MetaCyc_GJJI_715_MONOMER, MetaCyc_GJJI_289_MONOMER, XfasM23_0484, XfasM23_0098, XfasM23_0215, MetaCyc_GJJI_106_MONOMER, XfasM23_2141, MetaCyc_GJJI_1952_MONOMER